Organism: Escherichia coli
Category: Metabolic

## Description
Phospholipids are membrane components in E. coli. The major phospholipids of E. coli are phosphatidylethanolamine, phosphatidylglycerol, and cardiolipin. All phospholipids contain sn-glycerol-3-phosphate esterified with fatty acids at the sn-1 and sn-2 positions. The reaction starts from a glycerone phosphate (dihydroxyacetone phosphate) produced in glycolysis. The glycerone phosphate is transformed into an sn-glycerol 3-phosphate (glycerol 3 phosphate) by NADPH-driven glycerol-3-phosphate dehydrogenase. sn-Glycerol 3-phosphate is transformed to a 1-acyl-sn-glycerol 3-phosphate (lysophosphatidic acid). This can be achieved by an sn-glycerol-3-phosphate acyltransferase that interacts either with a long-chain acyl-CoA or with an acyl-[acp]. The 1-acyl-sn-glycerol 3-phosphate is transformed into a 1,2-diacyl-sn-glycerol 3-phosphate (phosphatidic acid) through a 1-acylglycerol-3-phosphate O-acyltransferase. This compound is then converted into a CPD-diacylglycerol through a CTP phosphatidate cytididyltransferase. CPD-diacylglycerol can be transformed either into an L-1-phosphatidylserine or an L-1-phosphatidylglycerol-phosphate through a phosphatidylserine synthase or a phosphatidylglycerophosphate synthase, respectively. The L-1-phosphatidylserine transforms into L-1-phosphatidylethanolamine through a phosphatidylserine decarboxylase. On the other hand, L-1-phosphatidylglycerol-phosphate gets transformed into an L-1-phosphatidyl-glycerol through a phosphatidylglycerophosphatase. These 2 products combine to produce a cardiolipin and an ethanolamine. The L-1 phosphatidyl-glycerol can also interact with cardiolipin synthase resulting in a glycerol and a cardiolipin.

## Steps
1. Dihydroxyacetone phosphate + Hydrogen Ion + NADPH => NADP + Glycerol 3-phosphate; catalysed by glycerol-3-phosphate dehydrogenase (aerobic) (gpsA); EC 1.1.1.94
2. Acyl carrier protein (acpP) + Glycerol 3-phosphate => Acyl carrier protein (acpP) + LPA(18:1(9Z)/0:0); catalysed by Glycerol-3-phosphate acyltransferase (plsB)
3. LPA(18:1(9Z)/0:0) + Stearoyl-CoA => Coenzyme A + DG(19:1(9Z)/18:1(9Z)/0:0); catalysed by 1-acyl-sn-glycerol-3-phosphate acyltransferase (plsC)
4. Cytidine triphosphate + Hydrogen Ion + DG(19:1(9Z)/18:1(9Z)/0:0) => CDP-DG(19:1(9Z)/18:1(9Z)) + Pyrophosphate; catalysed by Phosphatidate cytidylyltransferase (cdsA)
5. CDP-DG(19:1(9Z)/18:1(9Z)) + Glycerol 3-phosphate => Cytidine monophosphate + Hydrogen Ion + PGP(18:1(9Z)/18:1(9Z)); catalysed by CDP-diacylglycerol--glycerol-3-phosphate 3-phosphatidyltransferase (pgsA)
6. Water + PGP(18:1(9Z)/18:1(9Z)) => PG(18:1(9Z)/18:1(9Z)) + Phosphate; catalysed by phosphatidylglycerophosphatase (pgpB, pgpA)
7. CDP-DG(19:1(9Z)/18:1(9Z)) + L-Serine => Cytidine monophosphate + Hydrogen Ion + PS(19:iso/18:1(9Z)); catalysed by CDP-diacylglycerol--serine O-phosphatidyltransferase (pssA)
8. Acyl carrier protein (acpP) + LPA(18:1(9Z)/0:0) => Acyl carrier protein (acpP) + DG(19:1(9Z)/18:1(9Z)/0:0); catalysed by 1-acyl-sn-glycerol-3-phosphate acyltransferase (plsC)
9. Octadecenoyl-CoA (N-C18:1CoA) + Glycerol 3-phosphate => Coenzyme A + LPA(18:1(9Z)/0:0); catalysed by Glycerol-3-phosphate acyltransferase (plsB)
10. Hydrogen Ion + PS(16:0/19:iso) => PE(16:0/19:0cycw8c) + Carbon dioxide; catalysed by Phosphatidylserine decarboxylase proenzyme (psd)
11. PE(16:0/19:0cycw8c) + PG(18:1(9Z)/18:1(9Z)) => Ethanolamine + CL(18:1(9Z)/16:0/19:0cycv8c/18:1(9Z)); catalysed by cardiolipin synthase c (clsC)

## Linked pathways
glycolysis and pyruvate dehydrogenase (SMP00807)

## Proteins
1-acyl-sn-glycerol-3-phosphate acyltransferase (plsC, P26647); Glycerol-3-phosphate dehydrogenase [NAD(P)+] (gpsA, P0A6S7); Phosphatidylglycerophosphatase A (pgpA, P18200); CDP-diacylglycerol--serine O-phosphatidyltransferase (pssA, P23830); Acyl carrier protein (acpP, P0A6A8); Glycerol-3-phosphate acyltransferase (plsB, P0A7A7); CDP-diacylglycerol--glycerol-3-phosphate 3-phosphatidyltransferase (pgsA, P0ABF8); cardiolipin synthase c (clsC, P75919); Phosphatidate cytidylyltransferase (cdsA, P0ABG1); Phosphatidylserine decarboxylase proenzyme (psd, P0A8K1); Phosphatidylglycerophosphatase B (pgpB, P0A924)

## Metabolites
CDP-DG(19:1(9Z)/18:1(9Z)); CL(18:1(9Z)/16:0/19:0cycv8c/18:1(9Z)); Carbon dioxide; Coenzyme A; Cytidine monophosphate; Cytidine triphosphate; DG(19:1(9Z)/18:1(9Z)/0:0); Dihydroxyacetone phosphate; Ethanolamine; Glycerol 3-phosphate; Hydrogen Ion; L-Serine; LPA(18:1(9Z)/0:0); NADP; NADPH; Octadecenoyl-CoA (N-C18:1CoA); PE(16:0/19:0cycw8c); PG(18:1(9Z)/18:1(9Z)); PGP(18:1(9Z)/18:1(9Z)); PS(16:0/19:iso); PS(19:iso/18:1(9Z)); Phosphate; Pyrophosphate; Stearoyl-CoA; Water

## References
PMID 26443744

Pathway: Phospholipid Biosynthesis CL(18:1(9Z)/16:0/19:0cycw7/18:1(9Z)) (SMP0001614, PW001599)